# Cardiolipin Biosynthesis CL(i-13:0/i-16:0/a-17:0/i-24:0) (SMP0058258, PW059183)

Organism: Homo sapiens
Category: Disease

## Summary
Cardiolipin (CL) is an important component of the inner mitochondrial membrane where it constitutes about 20% of the total lipid composition. It is essential for the optimal function of numerous enzymes that are involved in mitochondrial energy metabolism. (Wikipedia) Cardiolipin biosynthesis occurs mainly in the mitochondria, but there also exists an alternative synthesis route for CDP-diacylglycerol that takes place in the endoplasmic reticulum. This second route may supplement this pathway. All membrane-localized enzymes are coloured dark green in the image. First, dihydroxyacetone phosphate (or glycerone phosphate) from glycolysis is used by the cytosolic enzyme glycerol-3-phosphate dehydrogenase [NAD(+)] to synthesize sn-glycerol 3-phosphate. Second, the mitochondrial outer membrane enzyme glycerol-3-phosphate acyltransferase esterifies an acyl-group to the sn-1 position of sn-glycerol 3-phosphate to form 1-acyl-sn-glycerol 3-phosphate (lysophosphatidic acid or LPA). Third, the enzyme 1-acyl-sn-glycerol-3-phosphate acyltransferase converts LPA into phosphatidic acid (PA or 1,2-diacyl-sn-glycerol 3-phosphate) by esterifying an acyl-group to the sn-2 position of the glycerol backbone. PA is then transferred to the inner mitochondrial membrane to continue cardiolipin synthesis. Fourth, magnesium-dependent phosphatidate cytidylyltransferase catalyzes the conversion of PA into CDP-diacylglycerol. Fifth, CDP-diacylglycerol--glycerol-3-phosphate 3-phosphatidyltransferase synthesizes phosphatidylglycerophosphate (PGP). Sixth, phosphatidylglycerophosphatase and protein-tyrosine phosphatase dephosphorylates PGP to form phosphatidylglycerol (PG). Last, cardiolipin synthase catalyzes the synthesis of cardiolipin by transferring a phosphatidyl group from a second CDP-diacylglycerol to PG. It requires a divalent metal cation cofactor. Newly synthesized cardiolipins undergo remodeling, a process carried out by the enzyme tafazzin. A mutated tafazzin gene disrupts this post-synthetic remodeling and causes Barth syndrome (BTHS), an X-linked human disease (PMID: 16973164). BTHS patients seem to lack acyl specificity and consequently, many potential cardiolipin species can exist (PMID: 16226238).

## Reactions and transport
1. NADH + Dihydroxyacetone phosphate + Hydrogen Ion => NAD + Glycerol 3-phosphate; enzyme: Glycerol-3-phosphate dehydrogenase [NAD(+)], cytoplasmic (GPD1)
2. Isotridecanoyl-CoA + Glycerol 3-phosphate => Coenzyme A + LPA(i-13:0/0:0); enzyme: Glycerol-3-phosphate acyltransferase 1, mitochondrial (GPAM)
3. LPA(i-13:0/0:0) + Isohexadecanoyl-CoA => Coenzyme A + PA(i-13:0/i-16:0); enzyme: 1-acyl-sn-glycerol-3-phosphate acyltransferase epsilon (AGPAT5)
4. PA(i-13:0/i-16:0) + Cytidine triphosphate => CDP-DG(i-13:0/i-16:0) + Pyrophosphate; enzyme: Phosphatidate cytidylyltransferase 2 (CDS2); EC 2.7.7.41
5. CDP-DG(i-13:0/i-16:0) + Glycerol 3-phosphate => Cytidine monophosphate + PGP(i-13:0/i-16:0); enzyme: CDP-diacylglycerol--glycerol-3-phosphate 3-phosphatidyltransferase, mitochondrial (PGS1); EC 2.7.8.5
6. Water + PGP(i-13:0/i-16:0) => PG(i-13:0/i-16:0) + Phosphate; enzyme: Phosphatidylglycerophosphatase and protein-tyrosine phosphatase 1 (PTPMT1)
7. PG(i-13:0/i-16:0) + CDP-DG(a-17:0/i-24:0) => Cytidine monophosphate + CL(i-13:0/i-16:0/a-17:0/i-24:0); enzyme: Cardiolipin synthase (CRLS1)

## Linked pathways
Glycolysis via Dihydroxyacetone phosphate

## Proteins
Phosphatidate cytidylyltransferase 2 (CDS2, O95674); Cardiolipin synthase (CRLS1, Q9UJA2); CDP-diacylglycerol--glycerol-3-phosphate 3-phosphatidyltransferase, mitochondrial (PGS1, Q32NB8); Glycerol-3-phosphate acyltransferase 1, mitochondrial (GPAM, Q9HCL2); Glycerol-3-phosphate dehydrogenase [NAD(+)], cytoplasmic (GPD1, P21695); Phosphatidylglycerophosphatase and protein-tyrosine phosphatase 1 (PTPMT1, Q8WUK0); 1-acyl-sn-glycerol-3-phosphate acyltransferase epsilon (AGPAT5, Q9NUQ2)

## Metabolites
CDP-DG(a-17:0/i-24:0); CDP-DG(i-13:0/i-16:0); CL(i-13:0/i-16:0/a-17:0/i-24:0); Coenzyme A; Cytidine monophosphate; Cytidine triphosphate; Dihydroxyacetone phosphate; Glycerol 3-phosphate; Hydrogen Ion; Isohexadecanoyl-CoA; Isotridecanoyl-CoA; LPA(i-13:0/0:0); NAD; NADH; PA(i-13:0/i-16:0); PG(i-13:0/i-16:0); PGP(i-13:0/i-16:0); Phosphate; Pyrophosphate; Water

## References
PMID 16678169, PMID 21173190, PMID 22409430, PMID 18238778, PMID 16460752, PMID 24549054, PMID 7772607, PMID 14702039, PMID 17974005